One subsystem of AraGEM (desmondlun/MOST), a genome-scale metabolic model of Arabidopsis thaliana: 3 reactions and 8 genes.

- Retinol + NAD+ <-> Retinal + NADH + H+_c in the cytosol. alcohol dehydrogenase, putative (EC 1.1.-.-, 1.1.1.1, 1.1.1.1, 1.1.1.284), encoded by AT1G22430 or AT1G22440 or AT1G32780 or AT1G64710 or ADH1 or IBR1 or AT5G42250 or HOT5.
- Retinol + NADP+ <-> Retinal + NADPH + H+_c in the cytosol. short-chain dehydrogenase/reductase (SDR) family protein (EC 1.1.-.-), encoded by IBR1.
- 9-cis-Retinol + NADP+ <-> 9-cis-Retinal + NADPH + H+_c in the cytosol. short-chain dehydrogenase/reductase (SDR) family protein (EC 1.1.-.-), encoded by IBR1.

Subsystem: Retinol metabolism